Pathway: Other types of O-glycan biosynthesis - Microbacterium sp. SGAir0570
KEGG pathway mics00514
Organism: Microbacterium sp. SGAir0570 (Prokaryotes > Bacteria > Actinomycetota > Microbacterium)
Genes are placed on KEGG's reference pathway by orthology. The organism may not use every step.
Class: Metabolism > Glycan biosynthesis and metabolism

O-linked glycosylation is the attachment of monosaccharides to the hydroxyl groups of amino acids, mostly serine and threonine, and is found in eukaryotes, archaea and bacteria. O-glycans exhibit diverse types of modifications where the innermost monosaccharide is N-acetylgalactosamine (map00512), mannose in mammals (map00515), and others (this map) including N-acetylglucosamine, fucose, glucose, galactose, mannose in yeast and arabinose in plants.

## Reactions
* Dolichyl phosphate D-mannose + [Protein]-L-serine <=> Dolichyl phosphate + G13027 (R07620, EC 2.4.1.109). Catalysed by dolichyl-phosphate-mannose-protein mannosyltransferase: C1N74_09595.
